1112856.4 (emmamglass/PATHGENN): Riboflavin metabolism
Organism: Mycoplasmoides pneumoniae 309
4 reactions and 5 genes.
The model file names no subsystems; reactions are grouped by the subsystem or pathway that their identifiers have in BiGG, VMH, KEGG or MetaCyc, so a group may be only a fragment of its pathway.
Gene identifiers with a prefix, such as aaxa:NCTC10138_00731, appear to be sequence matches in KEGG and can belong to other species.

reaction | equation | compartment | EC | gene rule | PMID
5-amino-6-(5-phosphoribitylamino)uracil phosphatase | 5-Amino-6--5-phosphoribitylaminouracil + H2O → 4--1-D-Ribitylamino-5-aminouracil + Phosphate | cytosol | 3.1.3.-, 3.1.3.104 | aaxa:NCTC10138_00731 or clt:CM240_0372 or tap:GZ22_01095 or mgly:NCTC10194_00455 | -
ATP:riboflavin 5'-phosphotransferase | Riboflavin + ATP ⇌ FMN + ADP | cytosol | 2.7.1.26 | mpm:MPNA1580 | -
ATP:FMN adenylyltransferase | ATP + FMN → PPi + FAD | cytosol | 2.7.7.2 | mpm:MPNA1580 | -
Riboflavin hydrolase | H2O + H+ + Riboflavin → Ribitol + Lumichrome | cytosol | 3.5.99.1 | - | -

Genes: aaxa:NCTC10138_00731, clt:CM240_0372, tap:GZ22_01095, mgly:NCTC10194_00455, mpm:MPNA1580